AGORA2 Staphylococcus aureus subsp aureus CIGC348: Glycerophospholipid metabolism (part 1 of 2)
Organism: Staphylococcus aureus subsp aureus CIGC348
160 reactions and 22 genes.

- 14-methyl-hexa-decanoyl-ACP + Coenzyme A <-> acyl carrier protein + fa12coa,Anteiso-C17:0 CoA Anteisoheptadecanoyl-CoA in the cytosol. 14-methyl-hexa-decanoyl-ACP[acyl-carrier-protein] transferase (EC 2.3.1.180), encoded by DH48_RS14515.
- 2-methylbutanoyl-CoA(4-) + acyl carrier protein <-> 2-methylbutanoyl-ACP,2-methylbutyryl-ACP + Coenzyme A in the cytosol. 2-methylbutanoyl-CoA[acyl-carrier-protein] transferase (EC 2.3.1.180), encoded by DH48_RS14515.
- 12-methyl-tetra-decanoyl-ACP + Coenzyme A <-> acyl carrier protein + fa4coa,Anteiso-C15:0 CoA Anteisopentadecanoyl-CoA in the cytosol. 12-methyl-tetra-decanoyl-ACP[acyl-carrier-protein] transferase (EC 2.3.1.180), encoded by DH48_RS14515.
- acyl carrier protein + isobutyryl-CoA(4-) <-> 2-methylpropionyl-ACP,isobutyryl-ACP + Coenzyme A in the cytosol. 2-methylpropionyl-CoA[acyl-carrier-protein] transferase (EC 2.3.1.180), encoded by DH48_RS14515.
- 14-methyl-pentadecanoyl-ACP + Coenzyme A <-> acyl carrier protein + fa6coa,Iso-C16:0 CoA Isohexadecanoyl-CoA in the cytosol. 14-methyl-pentadecanoyl-ACP[acyl-carrier-protein] transferase (EC 2.3.1.180), encoded by DH48_RS14515.
- 15-methyl-hexa-decanoyl-ACP + Coenzyme A <-> acyl carrier protein + fa11coa, Iso-C17:0 CoA Isoheptadecanoyl-CoA in the cytosol. 15-methyl-hexa-decanoyl-ACP[acyl-carrier-protein] transferase (EC 2.3.1.180), encoded by DH48_RS14515.
- 13-methyl-tetra-decanoyl-ACP + Coenzyme A <-> acyl carrier protein + fa3coa,Iso-C15:0 CoA Isopentadecanoyl-CoA in the cytosol. 13-methyl-tetra-decanoyl-ACP[acyl-carrier-protein] transferase (EC 2.3.1.180), encoded by DH48_RS14515.
- 12-methyl-tridecanoyl-ACP + Coenzyme A <-> acyl carrier protein + fa1coa,Iso-C14:0 CoA Isotetradecanoyl-CoA in the cytosol. 12-methyl-tridecanoyl-ACP[acyl-carrier-protein] transferase (EC 2.3.1.180), encoded by DH48_RS14515.
- acyl carrier protein + Isovaleryl-CoA <-> 3-methylbutanoyl-ACP,isovaleryl-ACP + Coenzyme A in the cytosol. 3-methylbutanoyl-CoA[acyl-carrier-protein] transferase (EC 2.3.1.180), encoded by DH48_RS14515.
- Coenzyme A + Palmitoyl-ACP (n-C16:0ACP) <-> acyl carrier protein + Palmitoyl-CoA (n-C16:0CoA) in the cytosol. hexadecanoyl-ACP[acyl-carrier-protein] transferase (EC 2.3.1.180), encoded by DH48_RS14515.
- Coenzyme A + Octadecanoyl-ACP (n-C18:0ACP) <-> acyl carrier protein + Stearoyl-CoA (n-C18:0CoA) in the cytosol. stearyl-ACP[acyl-carrier-protein] transferase (EC 2.3.1.180), encoded by DH48_RS14515.
- Coenzyme A + Myristoyl-ACP (n-C14:0ACP) <-> acyl carrier protein + Tetradecanoyl-CoA (n-C14:0CoA) in the cytosol. tetradecanoyl-ACP[acyl-carrier-protein] transferase (EC 2.3.1.180), encoded by DH48_RS14515.
- 1-tetradecanoyl-sn-glycerol 3-phosphate + Tetradecanoyl-CoA (n-C14:0CoA) -> Coenzyme A + 1,2-ditetradecanoyl-sn-glycerol 3-phosphate in the cytosol. myristoyl-1-acylglycerol-3-phosphate O-acyltransferase (EC 2.3.1.51), encoded by DH48_RS16670.
- CTP + proton + 1,2-ditetradecanoyl-sn-glycerol 3-phosphate -> CDP-1,2-ditetradecanoylglycerol + Diphosphate in the cytosol. CDP-diacylglycerol synthetase (n-C14:0) (EC 2.7.7.41), encoded by DH48_RS14680.
- CDP-1,2-ditetradecanoylglycerol + Glycerol 3-phosphate -> CMP + proton + Phosphatidylglycerophosphate (ditetradecanoyl, n-C14:0) in the cytosol. Phosphatidylglycerol synthase (n-C14:0) (EC 2.7.8.5), encoded by DH48_RS14790.
- 1-octadecanoyl-sn-glycerol 3-phosphate + Stearoyl-CoA (n-C18:0CoA) -> Coenzyme A + 1,2-dioctadecanoyl-sn-glycerol 3-phosphate in the cytosol. stearoyl-1-acylglycerol-3-phosphate O-acyltransferase (EC 2.3.1.51), encoded by DH48_RS16670.
- CTP + proton + 1,2-dioctadecanoyl-sn-glycerol 3-phosphate -> CDP-1,2-dioctadecanoylglycerol + Diphosphate in the cytosol. CDP-diacylglycerol synthetase (n-C18:0) (EC 2.7.7.41), encoded by DH48_RS14680.
- CDP-1,2-dioctadecanoylglycerol + Glycerol 3-phosphate -> CMP + proton + Phosphatidylglycerophosphate (dioctadecanoyl, n-C18:0) in the cytosol. Phosphatidylglycerol synthase (n-C18:0) (EC 2.7.8.5), encoded by DH48_RS14790.
- Water + Phosphatidylglycerophosphate (dioctadecanoyl, n-C18:0) -> Phosphatidylglycerol (dioctadecanoyl, n-C18:0) + hydrogenphosphate in the cytosol. phosphatidylglycerol phosphate phosphatase (n-C18:0) (EC 3.1.3.27), no gene assigned.
- 2 Phosphatidylglycerol (dioctadecanoyl, n-C18:0) <-> cardiolipin (tetraoctadecanoyl, n-C18:0) + Glycerol in the cytosol. stearoyl-cardiolipin synthase (EC 2.7.8.-), encoded by DH48_RS17600 or DH48_RS14960.
- 2 Phosphatidylglycerol (ditetradecanoyl, n-C14:0) <-> cardiolipin (tetratetradecanoyl, n-C14:0) + Glycerol in the cytosol. myristoyl-cardiolipin synthase (EC 2.7.8.-), encoded by DH48_RS17600 or DH48_RS14960.
- 2 Phosphatidylglycerol (dihexadecanoyl, n-C16:0) <-> cardiolipin (tetrahexadecanoyl, n-C16:0) + Glycerol in the cytosol. palmitoyl-cardiolipin synthase (EC 2.7.8.-), encoded by DH48_RS14960 or DH48_RS17600.
- 2 Phosphatidylglycerol (12-methyl-tetradecanoyl, anteiso-C15) <-> cardiolipin (12-methyl-tetradecanoyl, anteiso-C15) + Glycerol in the cytosol. anteisopentadecanoyl-cardiolipin synthase (EC 2.7.8.-), encoded by DH48_RS17600 or DH48_RS14960.
- 2 Phosphatidylglycerol (14-methyl-hexadecanoyl, anteiso-C17) <-> cardiolipin (14-methyl-hexadecanoyl, anteiso-C17) + Glycerol in the cytosol. anteisoheptadecanoyl-cardiolipin synthase (EC 2.7.8.-), encoded by DH48_RS17600 or DH48_RS14960.
- 2 Phosphatidylglycerol (12-methyltridecanoyl, iso-C14) <-> cardiolipin (12-methyl-tridecanoyl, iso-C14) + Glycerol in the cytosol. isotetradecanoyl-cardiolipin synthase (EC 2.7.8.-), encoded by DH48_RS14960 or DH48_RS17600.
- 2 Phosphatidylglycerol (13-methyltetradecanoyl, iso-C15) <-> cardiolipin (13-methyl-tetradecanoyl, iso-C15) + Glycerol in the cytosol. isopentadecanoyl-cardiolipin synthase (EC 2.7.8.-), encoded by DH48_RS17600 or DH48_RS14960.
- 2 Phosphatidylglycerol (14-methylpentadecanoyl, iso-C16) <-> cardiolipin (14-methyl-pentadecanoyl, iso-C16) + Glycerol in the cytosol. isohexadecanoyl-cardiolipin synthase (EC 2.7.8.-), encoded by DH48_RS17600 or DH48_RS14960.
- 2 Phosphatidylglycerol (15-methyl-hexadecanoyl, iso-C17) <-> cardiolipin (15-methyl-hexadecanoyl, iso-C17) + Glycerol in the cytosol. isoheptadecanoyl-cardiolipin synthase (EC 2.7.8.-), encoded by DH48_RS14960 or DH48_RS17600.
- ATP + Glycerol -> ADP + Glycerol 3-phosphate + proton in the cytosol. Glycerol Kinase (EC 2.7.1.30), encoded by DH48_RS14870.
- Dodecanoyl-ACP (n-C12:0ACP) + Glycerol 3-phosphate -> 1-acyl-sn-glycerol 3-phosphate(2-) + acyl carrier protein in the cytosol. glycerol-3-phosphate acyltransferase (C12:0) (EC 2.3.1.15), encoded by DH48_RS15125 and DH48_RS14510.
- 1-acyl-sn-glycerol 3-phosphate(2-) + Dodecanoyl-ACP (n-C12:0ACP) -> acyl carrier protein + 1,2-didodecanoyl-sn-glycerol 3-phosphate in the cytosol. 1-tetradecanoyl-sn-glycerol 3-phosphate O-acyltransferase (n-C12:0) (EC 2.3.1.51), encoded by DH48_RS16670.
- CTP + proton + 1,2-didodecanoyl-sn-glycerol 3-phosphate -> CDP-1,2-didodecanoylglycerol + Diphosphate in the cytosol. CDP-diacylglycerol synthetase (n-C12:0) (EC 2.7.7.41), encoded by DH48_RS14680.
- CDP-1,2-didodecanoylglycerol + Glycerol 3-phosphate -> CMP + proton + Phosphatidylglycerophosphate (didodecanoyl, n-C12:0) in the cytosol. Phosphatidylglycerol synthase (n-C12:0) (EC 2.7.8.5), encoded by DH48_RS14790.
- 1-acyl-sn-glycerol 3-phosphate(2-) + Water -> laurate + Glycerol 3-phosphate + proton in the cytosol. Lysophospholipase L1 (2-acylglycerophosphotidate, n-C12:0) (EC 3.1.1.5), encoded by DH48_RS14880 or DH48_RS16850.
- Glycerol 3-phosphate + Myristoyl-ACP (n-C14:0ACP) -> 1-tetradecanoyl-sn-glycerol 3-phosphate + acyl carrier protein in the cytosol. glycerol-3-phosphate acyltransferase (C14:0) (EC 2.3.1.15), encoded by DH48_RS14510 and DH48_RS15125.
- 1-tetradecanoyl-sn-glycerol 3-phosphate + Myristoyl-ACP (n-C14:0ACP) -> acyl carrier protein + 1,2-ditetradecanoyl-sn-glycerol 3-phosphate in the cytosol. 1-tetradecanoyl-sn-glycerol 3-phosphate O-acyltransferase (n-C14:0) (EC 2.3.1.51), encoded by DH48_RS16670.
- 1-tetradecanoyl-sn-glycerol 3-phosphate + Water -> Glycerol 3-phosphate + proton + tetradecanoate (n-C14:0) in the cytosol. Lysophospholipase L1 (2-acylglycerophosphotidate, n-C14:0) (EC 3.1.1.5), encoded by DH48_RS14880 or DH48_RS16850.
- Glycerol 3-phosphate + cis-tetradec-7-enoyl-[acyl-carrier protein] (n-C14:1) -> 1-tetradec-7-enoyl-sn-glycerol 3-phosphate + acyl carrier protein in the cytosol. glycerol-3-phosphate acyltransferase (C14:1) (EC 2.3.1.15), encoded by DH48_RS15125 and DH48_RS14510.
- 1-tetradec-7-enoyl-sn-glycerol 3-phosphate + cis-tetradec-7-enoyl-[acyl-carrier protein] (n-C14:1) -> acyl carrier protein + 1,2-ditetradec-7-enoyl-sn-glycerol 3-phosphate in the cytosol. 1-tetradec-7-enoyl-sn-glycerol 3-phosphate O-acyltransferase (n-C14:1) (EC 2.3.1.51), encoded by DH48_RS16670.
- CTP + proton + 1,2-ditetradec-7-enoyl-sn-glycerol 3-phosphate -> CDP-1,2-ditetradec-7-enoylglycerol + Diphosphate in the cytosol. CDP-diacylglycerol synthetase (n-C14:1) (EC 2.7.7.41), encoded by DH48_RS14680.
- CDP-1,2-ditetradec-7-enoylglycerol + Glycerol 3-phosphate -> CMP + proton + Phosphatidylglycerophosphate (ditetradec-7-enoyl, n-C14:1) in the cytosol. Phosphatidylglycerol synthase (n-C14:1) (EC 2.7.8.5), encoded by DH48_RS14790.
- 1-tetradec-7-enoyl-sn-glycerol 3-phosphate + Water -> Glycerol 3-phosphate + proton + tetradecenoate (n-C14:1) in the cytosol. Lysophospholipase L1 (2-acylglycerophosphotidate, n-C14:1) (EC 3.1.1.5), encoded by DH48_RS14880 or DH48_RS16850.
- Glycerol 3-phosphate + Palmitoyl-ACP (n-C16:0ACP) -> 1-hexadecanoyl-sn-glycerol 3-phosphate + acyl carrier protein in the cytosol. glycerol-3-phosphate acyltransferase (C16:0) (EC 2.3.1.15), encoded by DH48_RS14510 and DH48_RS15125.
- 1-hexadecanoyl-sn-glycerol 3-phosphate + Palmitoyl-CoA (n-C16:0CoA) -> Coenzyme A + 1,2-dihexadecanoyl-sn-glycerol 3-phosphate in the cytosol. palmitoyl-1-acylglycerol-3-phosphate O-acyltransferase (EC 2.3.1.51), encoded by DH48_RS16670.
- CTP + proton + 1,2-dihexadecanoyl-sn-glycerol 3-phosphate -> CDP-1,2-dihexadecanoylglycerol + Diphosphate in the cytosol. CDP-diacylglycerol synthetase (n-C16:0) (EC 2.7.7.41), encoded by DH48_RS14680.
- CDP-1,2-dihexadecanoylglycerol + Glycerol 3-phosphate -> CMP + proton + Phosphatidylglycerophosphate (dihexadecanoyl, n-C16:0) in the cytosol. Phosphatidylglycerol synthase (n-C16:0) (EC 2.7.8.5), encoded by DH48_RS14790.
- 1-hexadecanoyl-sn-glycerol 3-phosphate + Palmitoyl-ACP (n-C16:0ACP) -> acyl carrier protein + 1,2-dihexadecanoyl-sn-glycerol 3-phosphate in the cytosol. 1-hexadecanoyl-sn-glycerol 3-phosphate O-acyltransferase (n-C16:0) (EC 2.3.1.51), encoded by DH48_RS16670.
- 1-hexadecanoyl-sn-glycerol 3-phosphate + Water -> Glycerol 3-phosphate + proton + Hexadecanoate (n-C16:0) in the cytosol. Lysophospholipase L1 (2-acylglycerophosphotidate, n-C16:0) (EC 3.1.1.5), encoded by DH48_RS14880 or DH48_RS16850.
- Glycerol 3-phosphate + cis-hexadec-9-enoyl-[acyl-carrier protein] (n-C16:1) -> 1-hexadec-9-enoyl-sn-glycerol 3-phosphate + acyl carrier protein in the cytosol. glycerol-3-phosphate acyltransferase (C16:1) (EC 2.3.1.15), encoded by DH48_RS14510 and DH48_RS15125.
- 1-hexadec-9-enoyl-sn-glycerol 3-phosphate + cis-hexadec-9-enoyl-[acyl-carrier protein] (n-C16:1) -> acyl carrier protein + 1,2-dihexadec-9-enoyl-sn-glycerol 3-phosphate in the cytosol. 1-hexadec-7-enoyl-sn-glycerol 3-phosphate O-acyltransferase (n-C16:1) (EC 2.3.1.51), encoded by DH48_RS16670.
- CTP + proton + 1,2-dihexadec-9-enoyl-sn-glycerol 3-phosphate -> CDP-1,2-dihexadec-9-enoylglycerol + Diphosphate in the cytosol. CDP-diacylglycerol synthetase (n-C16:1) (EC 2.7.7.41), encoded by DH48_RS14680.
- CDP-1,2-dihexadec-9-enoylglycerol + Glycerol 3-phosphate -> CMP + proton + Phosphatidylglycerophosphate (dihexadec-9-enoyl, n-C16:1) in the cytosol. Phosphatidylglycerol synthase (n-C16:1) (EC 2.7.8.5), encoded by DH48_RS14790.
- 1-hexadec-9-enoyl-sn-glycerol 3-phosphate + Water -> Glycerol 3-phosphate + proton + Hexadecenoate (n-C16:1) in the cytosol. Lysophospholipase L1 (2-acylglycerophosphotidate, n-C16:1) (EC 3.1.1.5), encoded by DH48_RS14880 or DH48_RS16850.
- Glycerol 3-phosphate + Octadecanoyl-ACP (n-C18:0ACP) -> 1-octadecanoyl-sn-glycerol 3-phosphate + acyl carrier protein in the cytosol. glycerol-3-phosphate acyltransferase (C18:0) (EC 2.3.1.15), encoded by DH48_RS14510 and DH48_RS15125.
- 1-octadecanoyl-sn-glycerol 3-phosphate + Octadecanoyl-ACP (n-C18:0ACP) -> acyl carrier protein + 1,2-dioctadecanoyl-sn-glycerol 3-phosphate in the cytosol. 1-octadecanoyl-sn-glycerol 3-phosphate O-acyltransferase (n-C18:0) (EC 2.3.1.51), encoded by DH48_RS16670.
- Water + 1,2-dioctadecanoyl-sn-glycerol 3-phosphate -> 1,2-Diacyl-sn-glycerol (dioctadecanoyl, n-C18:0) + hydrogenphosphate in the cytosol. Phosphatidate phosphatase (n-C18:0) (EC 3.1.3.4), no gene assigned.
- 1,2-Diacyl-sn-glycerol (dioctadecanoyl, n-C18:0) + ATP -> ADP + proton + 1,2-dioctadecanoyl-sn-glycerol 3-phosphate in the cytosol. diacylglycerol kinase (n-C18:0) (EC 2.7.1.107), encoded by DH48_RS16165.
- 1-octadecanoyl-sn-glycerol 3-phosphate + Water -> Glycerol 3-phosphate + proton + octadecanoate (n-C18:0) in the cytosol. Lysophospholipase L1 (2-acylglycerophosphotidate, n-C18:0) (EC 3.1.1.5), encoded by DH48_RS16850 or DH48_RS14880.
- Glycerol 3-phosphate + cis-octadec-11-enoyl-[acyl-carrier protein] (n-C18:1) -> 1-octadec-11-enoyl-sn-glycerol 3-phosphate + acyl carrier protein in the cytosol. glycerol-3-phosphate acyltransferase (C18:1) (EC 2.3.1.15), encoded by DH48_RS14510 and DH48_RS15125.
- 1-octadec-11-enoyl-sn-glycerol 3-phosphate + cis-octadec-11-enoyl-[acyl-carrier protein] (n-C18:1) -> acyl carrier protein + 1,2-dioctadec-11-enoyl-sn-glycerol 3-phosphate in the cytosol. 1-octadec-7-enoyl-sn-glycerol 3-phosphate O-acyltransferase (n-C18:1) (EC 2.3.1.51), encoded by DH48_RS16670.
- CTP + proton + 1,2-dioctadec-11-enoyl-sn-glycerol 3-phosphate -> CDP-1,2-dioctadec-11-enoylglycerol + Diphosphate in the cytosol. CDP-diacylglycerol synthetase (n-C18:1) (EC 2.7.7.41), encoded by DH48_RS14680.
- CDP-1,2-dioctadec-11-enoylglycerol + Glycerol 3-phosphate -> CMP + proton + Phosphatidylglycerophosphate (dioctadec-11-enoyl, n-C18:1) in the cytosol. Phosphatidylglycerol synthase (n-C18:1) (EC 2.7.8.5), encoded by DH48_RS14790.
- 1-octadec-11-enoyl-sn-glycerol 3-phosphate + Water -> Glycerol 3-phosphate + proton + octadecenoate (n-C18:1) in the cytosol. Lysophospholipase L1 (2-acylglycerophosphotidate, n-C18:1) (EC 3.1.1.5), encoded by DH48_RS14880 or DH48_RS16850.
- fa4coa,Anteiso-C15:0 CoA Anteisopentadecanoyl-CoA + Glycerol 3-phosphate + proton -> 1-anteisopentadecanoyl-sn-glycerol 3-phosphate (12-methyl-tetradecanoyl, anteiso-C15) + Coenzyme A in the cytosol. anteisopentadecanoyl-glycerol-3-phosphate O-acyltransferase (EC 2.3.1.15), encoded by DH48_RS15125 and DH48_RS14510.
- 1-anteisopentadecanoyl-sn-glycerol 3-phosphate (12-methyl-tetradecanoyl, anteiso-C15) + fa4coa,Anteiso-C15:0 CoA Anteisopentadecanoyl-CoA -> Coenzyme A + proton + 1,2-dianteisopentadecanoyl-sn-glycerol 3-phosphate (12-methyl-tetradecanoyl, anteiso-C15) in the cytosol. anteisopentadecanoyl-1-acylglycerol-3-phosphate O-acyltransferase (EC 2.3.1.51), encoded by DH48_RS16670.
- CTP + proton + 1,2-dianteisopentadecanoyl-sn-glycerol 3-phosphate (12-methyl-tetradecanoyl, anteiso-C15) -> CDP-1,2-dianteisopentadecanoylglycerol (12-methyl-tetradecanoyl, anteiso-C15) + Diphosphate in the cytosol. anteisopentadecanoyl-phosphatidate cytidylyltransferase (EC 2.7.7.41), encoded by DH48_RS14680.
- CDP-1,2-dianteisopentadecanoylglycerol (12-methyl-tetradecanoyl, anteiso-C15) + Glycerol 3-phosphate -> CMP + proton + Phosphatidylglycerophosphate (12-methyl-tetradecanoyl, anteiso-C15) in the cytosol. anteisopentadecanoyl-CDPdiacylglycerolsn-glycerol-3-phosphate 3-phosphatidyltransferase (EC 2.7.8.5), encoded by DH48_RS14790.
- fa12coa,Anteiso-C17:0 CoA Anteisoheptadecanoyl-CoA + Glycerol 3-phosphate -> 1-anteisoheptadecanoyl-sn-glycerol 3-phosphate (14-methyl-hexadecanoyl, anteiso-C17) + Coenzyme A in the cytosol. anteisoheptadecanoyl-glycerol-3-phosphate O-acyltransferase (EC 2.3.1.15), encoded by DH48_RS14510 and DH48_RS15125.
- 1-anteisoheptadecanoyl-sn-glycerol 3-phosphate (14-methyl-hexadecanoyl, anteiso-C17) + fa12coa,Anteiso-C17:0 CoA Anteisoheptadecanoyl-CoA -> Coenzyme A + 1,2-dianteisoheptadecanoyl-sn-glycerol 3-phosphate (14-methyl-hexadecanoyl, anteiso-C17) in the cytosol. anteisoheptadecanoyl-1-acylglycerol-3-phosphate O-acyltransferase (EC 2.3.1.51), encoded by DH48_RS16670.
- CTP + proton + 1,2-dianteisoheptadecanoyl-sn-glycerol 3-phosphate (14-methyl-hexadecanoyl, anteiso-C17) -> CDP-1,2-dianteisoheptadecanoylglycerol (14-methyl-hexadecanoyl, anteiso-C17) + Diphosphate in the cytosol. anteisoheptadecanoyl-phosphatidate cytidylyltransferase (EC 2.7.7.41), encoded by DH48_RS14680.
- CDP-1,2-dianteisoheptadecanoylglycerol (14-methyl-hexadecanoyl, anteiso-C17) + Glycerol 3-phosphate -> CMP + proton + Phosphatidylglycerophosphate (14-methyl-hexadecanoyl, anteiso-C17) in the cytosol. anteisoheptadecanoyl-CDPdiacylglycerolsn-glycerol-3-phosphate 3-phosphatidyltransferase (EC 2.7.8.5), encoded by DH48_RS14790.
- Water + Phosphatidylglycerophosphate (14-methyl-hexadecanoyl, anteiso-C17) -> Phosphatidylglycerol (14-methyl-hexadecanoyl, anteiso-C17) + hydrogenphosphate in the cytosol. anteisoheptadecanoyl-Phosphatidylglycerophosphate phosphohydrolase (EC 3.1.3.27), no gene assigned.
- CDP-1,2-dianteisoheptadecanoylglycerol (14-methyl-hexadecanoyl, anteiso-C17) + L-serine -> CMP + proton + Phosphatidylserine (14-methyl-hexadecanoyl, anteiso-C17) in the cytosol. anteisoheptadecanoyl-CDPdiacylglycerol-serine O-phosphatidyltransferase (EC 2.7.8.8), no gene assigned.
- proton + Phosphatidylserine (14-methyl-hexadecanoyl, anteiso-C17) -> Carbon dioxide + Phosphatidylethanolamine (14-methyl-hexadecanoyl, anteiso-C17) in the cytosol. anteisoheptadecanoyl-phosphatidylserine decarboxylase (EC 4.1.1.65), no gene assigned.
- Water + 1,2-dianteisoheptadecanoyl-sn-glycerol 3-phosphate (14-methyl-hexadecanoyl, anteiso-C17) -> 1,2-Dianteisoheptadecanoyl-sn-glycerol + hydrogenphosphate in the cytosol. anteisoheptadecanoyl-phosphatidic acid phosphatase (EC 3.1.3.4), no gene assigned.
- 1,2-Dianteisoheptadecanoyl-sn-glycerol + UDPglucose <-> proton + Monoglucosyl-1,2 dianteisoheptadecanoylglycerol + UDP in the cytosol. anteisoheptadecanoyl-UDP-glucosyltransferase (monoglucosyl), encoded by DH48_RS12395.
- Monoglucosyl-1,2 dianteisoheptadecanoylglycerol + UDPglucose <-> Diglucosyl-1,2 dianteisoheptadecanoylglycerol + proton + UDP in the cytosol. anteisoheptadecanoyl-UDP-glucosyltransferase (diglucosyl), encoded by DH48_RS12395.
- 1,2-Dianteisoheptadecanoyl-sn-glycerol + ATP -> ADP + proton + 1,2-dianteisoheptadecanoyl-sn-glycerol 3-phosphate (14-methyl-hexadecanoyl, anteiso-C17) in the cytosol. anteisoheptadecanoyl-Diacylglycerol kinase (EC 2.7.1.107), encoded by DH48_RS16165.
- Glycerol 3-phosphate + proton + fa1coa,Iso-C14:0 CoA Isotetradecanoyl-CoA -> 1-isotetradecanoyl-sn-glycerol 3-phosphate (12-methyl-tridecanoyl, iso-C14) + Coenzyme A in the cytosol. isotetradecanoyl-glycerol-3-phosphate O-acyltransferase (EC 2.3.1.15), encoded by DH48_RS14510 and DH48_RS15125.
- 1-isotetradecanoyl-sn-glycerol 3-phosphate (12-methyl-tridecanoyl, iso-C14) + fa1coa,Iso-C14:0 CoA Isotetradecanoyl-CoA -> Coenzyme A + proton + 1,2-diisotetradecanoyl-sn-glycerol 3-phosphate (12-methyl-tridecanoyl, iso-C14) in the cytosol. isotetradecanoyl-1-acylglycerol-3-phosphate O-acyltransferase (EC 2.3.1.51), encoded by DH48_RS16670.
- CTP + proton + 1,2-diisotetradecanoyl-sn-glycerol 3-phosphate (12-methyl-tridecanoyl, iso-C14) -> CDP-1,2-diisotetradecanoylglycerol (12-methyl-tridecanoyl, iso-C14) + Diphosphate in the cytosol. isotetradecanoyl-phosphatidate cytidylyltransferase (EC 2.7.7.41), encoded by DH48_RS14680.